Alternate Carbon and Nitrogen source, Nucleotide Metabolism in an organism or community that the file does not name
Subsystem of SRR9220490.asm1 (Gibbons-Lab/2021_microbiome_course_data), a genome-scale metabolic model of an organism or community that the file does not name. It holds 4 reactions and 2 genes.
The model file names no subsystems; reactions are grouped by the subsystem or pathway that their identifiers have in BiGG, VMH, KEGG or MetaCyc, so a group may be only a fragment of its pathway.

1. Beta ureidopropionase (BUP)
   3-Ureidoisobutyrate + H2O + 2 H+ → L-3-Amino-isobutanoate + CO2 + Ammonium  (cytosol)

2. Urate oxidase (URO_c), EC 1.7.3.3
   H2O + O2 + Urate → 5-Hydroxyisourate + Hydrogen peroxide + H+  (cytosol)
   Genes: k141_81_27

3. Hydroxyisourate hydrolase (HIUH_c), EC 3.5.2.17
   5-Hydroxyisourate + H2O ⇌ 5-Hydroxy-2-oxo-4-ureido-2,5-dihydro-1H-imidazole-5-carboxylate  (cytosol)
   Genes: k141_68_62

4. 5-Hydroxy-2-oxo-4-ureido-2,5-dihydro-1H-imidazole-5-carboxylate decarboxylase, spontaneous (5HPUDICDC_c)
   5-Hydroxy-2-oxo-4-ureido-2,5-dihydro-1H-imidazole-5-carboxylate + H+ → Allantoin + CO2  (cytosol)